Generated from BioCyc Pathway/Genome Database (SystemsBioinformatics/pub-data): L-tryptophan degradation I (via anthranilate)
Organism: an organism or community that the file does not name
3 reactions and 3 genes.
The model file names no subsystems; reactions are grouped by the subsystem or pathway that their identifiers have in BiGG, VMH, KEGG or MetaCyc, so a group may be only a fragment of its pathway.

1. D-tryptophan:oxygen 2,3-oxidoreductase (decyclizing), EC 1.13.11.11, 1.13.11.52
   L-tryptophan + oxygen => N-formylkynurenine  (CCO-CYTOSOL)
   Genes: BP1233

2. aryl-formylamine amidohydrolase, EC 3.5.1.9
   N-formylkynurenine + H2O => L-kynurenine + formate + H+  (CCO-CYTOSOL)
   Genes: BP1234

3. L-Kynurenine hydrolase, EC 3.7.1.3
   L-kynurenine + H2O => H+ + L-alanine + anthranilate  (CCO-CYTOSOL)
   Genes: BP0553

Genes: BP1234, BP1233, BP0553